Benzoate degradation in an organism or community that the file does not name
Subsystem of Psychrobacter_sp_S10_bc08_testmultiplegenomes (TheMEMOLab/SalmonMicrobialGenomeAtlas_SMGA), a genome-scale metabolic model of an organism or community that the file does not name. It holds 4 reactions and 5 genes.

1. 4-carboxymuconolactone decarboxylase (CMLDC), EC 4.1.1.44
   2-Carboxy-2,5-dihydro-5-oxofuran-2-acetate + H+ → 5-Oxo-4,5-dihydrofuran-2-acetate + CO2  (cytosol)
   Genes: Psychrobacter_sp._S10_bc08__testmultiplegenomes.RAST.CDS.1790

2. 3-oxoadipate enol-lactone hydrolase (OXOAEL), EC 3.1.1.24
   5-Oxo-4,5-dihydrofuran-2-acetate + H2O → 3-Oxoadipate + H+  (cytosol)
   Genes: Psychrobacter_sp._S10_bc08__testmultiplegenomes.RAST.CDS.1795

3. 3-oxoadipate CoA-transferase (3OADPCOAT), EC 2.8.3.6
   3-Oxoadipate + Succinyl-CoA → 3-Oxoadipyl-CoA + Succinate  (cytosol)
   Genes: Psychrobacter_sp._S10_bc08__testmultiplegenomes.RAST.CDS.2725 or Psychrobacter_sp._S10_bc08__testmultiplegenomes.RAST.CDS.2726

4. 3-oxoadipyl-CoA thiolase (3OXCOAT), EC 2.3.1.16, 2.3.1.174
   CoA + 3-Oxoadipyl-CoA → Acetyl-CoA + Succinyl-CoA  (cytosol)
   Genes: Psychrobacter_sp._S10_bc08__testmultiplegenomes.RAST.CDS.2382

Genes: Psychrobacter_sp._S10_bc08__testmultiplegenomes.RAST.CDS.2725, Psychrobacter_sp._S10_bc08__testmultiplegenomes.RAST.CDS.2726, Psychrobacter_sp._S10_bc08__testmultiplegenomes.RAST.CDS.2382, Psychrobacter_sp._S10_bc08__testmultiplegenomes.RAST.CDS.1790, Psychrobacter_sp._S10_bc08__testmultiplegenomes.RAST.CDS.1795